Vitamin B6 metabolism in Campylobacter jejuni subsp jejuni 260 94
Subsystem of AGORA2 Campylobacter jejuni subsp jejuni 260 94, a genome-scale metabolic model of Campylobacter jejuni subsp jejuni 260 94, version 2.01. It holds 15 reactions and 12 genes.

- 2-(Acetamidomethylene)succinate + 2 H2O + H+ -> Acetate + CO2 + Ammonium + Succinic semialdehyde in the cytosol. 2-(Acetamidomethylene)succinate amidohydrolase (deaminating,decarboxylating), encoded by CJJ26094_RS06475.
- D-Erythrose 4-phosphate + H2O + NAD+ <-> 4-Phospho-D-erythronate + 2 H+ + NADH in the cytosol. Erythrose 4-phosphate dehydrogenase (EC 1.2.1.72), encoded by CJJ26094_RS01925.
- Glyceraldehyde 3-phosphate + L-glutamine + D-ribulose 5-phosphate(2-) -> L-glutamate + 3 H2O + H+ + phosphate + Pyridoxal 5-phosphate in the cytosol. Pyridoxine biosynthesis glutamine amidotransferase (EC 2.4.2.-), no gene assigned.
- L-glutamate + 2-Oxo-3-hydroxy-4-phosphobutanoate <-> 2-Oxoglutarate + O-Phospho-4-hydroxy-L-threonine in the cytosol. O-Phospho-4-hydroxy-L-threonine:2-oxoglutarate aminotransferase (EC 2.6.1.52), encoded by CJJ26094_RS05670.
- H2O + O-Phospho-4-hydroxy-L-threonine -> 4-Hydroxy-L-threonine + phosphate in the cytosol. 4-Hydroxy-L-threonine synthase (EC 4.2.3.1), encoded by CJJ26094_RS01440 or WP_002852451.1.
- NAD+ + O-Phospho-4-hydroxy-L-threonine <-> 2-Amino-3-oxo-4-phosphonooxybutyrate + H+ + NADH in the cytosol. NAD-dependent threonine 4-phosphate dehydrogenase (EC 1.1.1.262), encoded by (CJJ26094_RS07690 or WP_002854062.1) or (WP_002854062.1 or CJJ26094_RS07690).
- 2-Amino-3-oxo-4-phosphonooxybutyrate + H+ -> 3-Amino-2-oxopropyl phosphate + CO2 in the cytosol. 4-hydroxythreonine-4-phosphate dehydrogenase (EC 1.1.1.262), encoded by CJJ26094_RS07690 or WP_002854062.1.
- 3-Amino-2-oxopropyl phosphate + 1-deoxy-D-xylulose 5-phosphate -> 2 H2O + H+ + Pyridoxine 5-phosphate + phosphate in the cytosol. pyridoxine 5-phosphate synthase (EC 2.6.99.2), encoded by WP_002853881.1 or CJJ26094_RS07685.
- O2 + Pyridoxine 5-phosphate -> Hydrogen peroxide + Pyridoxal 5-phosphate in the cytosol. Pyridoxine 5-Phosphate Oxidase (EC 1.4.3.5), encoded by WP_002855257.1.
- NAD+ + Pyridoxine 5-phosphate -> H+ + NADH + Pyridoxal 5-phosphate in the cytosol. pyridoxine 5-phosphate oxidase (anaerboic (EC 1.4.3.5), no gene assigned.
- NAD+ + O-Phospho-4-hydroxy-L-threonine <-> 3-Amino-2-oxopropyl phosphate + CO2 + NADH in the cytosol. 4-(phosphonooxy)threonine:NAD oxidoreductase, encoded by CJJ26094_RS07690 or WP_002854062.1.
- ATP + Pyridoxamine -> ADP + H+ + Pyridoxamine 5-phosphate in the cytosol. Pyridoxamine Kinase (EC 2.7.1.35), encoded by WP_002854282.1 or CJJ26094_RS04825.
- H2O + O2 + Pyridoxamine 5-phosphate -> Hydrogen peroxide + Ammonium + Pyridoxal 5-phosphate in the cytosol. Pyridoxamine 5-Phosphate Oxidase (EC 1.4.3.5), encoded by WP_002855257.1.
- ATP + Pyridoxal -> ADP + H+ + Pyridoxal 5-phosphate in the cytosol. Pyridoxal Kinase (EC 2.7.1.35), encoded by CJJ26094_RS04825 or WP_002854282.1.
- ATP + Pyridoxine -> ADP + H+ + Pyridoxine 5-phosphate in the cytosol. Pyridoxine Kinase (EC 2.7.1.35), encoded by WP_002854282.1 or CJJ26094_RS04825.